Context-specific HBEC model from Recon3D via FASTCORE (MSBIDynamics/HMPV-Host-VBOF): R group synthesis
Organism: Homo sapiens
5 reactions.

reaction | equation | compartment | EC | gene rule | PMID
R Group Artificial Flux | Myristoyl Coenzyme A → 0.875 R Group 1 Coenzyme A | cytoplasm | - | - | -
R Group Artificial Flux | 3 H+ [mitochondrion] + 3 NADPH [mitochondrion] + 3 FADH2 [mitochondrion] + Cervonyl Coenzyme A [cytoplasm] → 3 NADP+ [mitochondrion] + 3 FAD [mitochondrion] + 1.375 R Group 2 Coenzyme A [cytoplasm] | several | - | - | -
R Group to Palmitate Conversion | R Total Coenzyme A → Palmitoyl Coenzyme A (N-C16:0 Coenzyme A) | mitochondrion | - | - | -
R Group to Palmitate Conversion | R Total 2 Coenzyme A → Palmitoyl Coenzyme A (N-C16:0 Coenzyme A) | mitochondrion | - | - | -
R Group to Palmitate Conversion | R Total 3 Coenzyme A → Palmitoyl Coenzyme A (N-C16:0 Coenzyme A) | mitochondrion | - | - | -